One subsystem of EMBL GEMs Exiguobacterium aurantiacum DSM 6208, a genome-scale metabolic model of Exiguobacterium aurantiacum DSM 6208: 7 reactions and 6 genes.
The model file names no subsystems; reactions are grouped by the subsystem or pathway that their identifiers have in BiGG, VMH, KEGG or MetaCyc, so a group may be only a fragment of its pathway.

1. Dihydrofolate reductase
   7,8-Dihydrofolate + NADP+ ⇌ NADPH + Folate  (cytosol)
   Genes: WP_029335199.1

2. Formate-tetrahydrofolate ligase, EC 6.3.4.3
   ATP + Formate + 5,6,7,8-Tetrahydrofolate → 10-Formyltetrahydrofolate + ADP + Phosphate  (cytosol)
   Genes: WP_029335974.1

3. Methenyltetrahydrofolate cyclohydrolase, EC 3.5.4.9
   H2O + 5,10-Methenyltetrahydrofolate ⇌ 10-Formyltetrahydrofolate + H+  (cytosol)
   Genes: WP_029334795.1 or WP_029335974.1

4. Glycolaldehyde dehydrogenase, EC 1.2.1.21
   Glycolaldehyde + H2O + NAD+ → Glycolate + 2 H+ + NADH  (cytosol)
   Genes: WP_029334092.1

5. 2-amino-4-hydroxy-6-hydroxymethyldihydropteridine diphosphokinase
   ATP + 2 Amino 4 hydroxy 6 hydroxymethyl 7 8 dihydropteridine → AMP + H+ + 2 Amino 4 hydroxy 6 hydroxymethyl 7 8 dihydropteridine diphosphate  (cytosol)
   Genes: WP_029334035.1

6. Dihydropteroate synthase, EC 2.5.1.15
   4-Aminobenzoate + 2 Amino 4 hydroxy 6 hydroxymethyl 7 8 dihydropteridine diphosphate → Dihydropteroate + Diphosphate  (cytosol)
   Genes: WP_029334033.1

7. Methylenetetrahydrofolate dehydrogenase (NADP), EC 1.5.1.5
   5,10-Methylenetetrahydrofolate + NADP+ ⇌ 5,10-Methenyltetrahydrofolate + NADPH  (cytosol)
   Genes: WP_029334795.1

Genes: WP_029335199.1, WP_029334033.1, WP_029335974.1, WP_029334092.1, WP_029334035.1, WP_029334795.1

Subsystem: Folate Metabolism